A KEGG organism pathway
Organism: Amycolatopsis sp. EV170708-02-1 (Prokaryotes > Bacteria > Actinomycetota > Amycolatopsis)
The steps and any description are KEGG's general ones. This genome's genes are matched to them by orthology.

Genes
- MJQ72_16810: undecaprenyl/decaprenyl-phosphate alpha-N-acetylglucosaminyl 1-phosphate transferase [K02851; EC 2.7.8.33, 2.7.8.35]
- MJQ72_12275: MBOAT family protein [K19294]

The pathway described above: Exopolysaccharide biosynthesis - Amycolatopsis sp. EV170708-02-1
KEGG pathway amye00543
Class: Metabolism > Glycan biosynthesis and metabolism

Extracellular polysaccharides or exopolysaccharides (EPS) are diverse macromolecules synthesized by microorganisms and secreted into the surrounding environment. Major parts of biofilms for bacterial communities are formed by exopolysaccharides, such as colonic acid, alginate, Psl polysaccharide, poly-N-acetyl-glucosamine and vibrio polysaccharide. Other examples of EPSs include amylovoran and stewartan in plant-pathogenic bacteria, as well as industrially used xanthan.
